One subsystem of Path2Models BMID000000142551, a genome-scale metabolic model of Escherichia coli O104:H4 (strain 2009EL-2050): 5 reactions and 5 genes.
The model assigns no subsystems; reactions are grouped by the KEGG pathway of their KEGG reaction, so a group may be only a fragment of its pathway. Arrows are two-way because the pipeline did not curate directions.

1. ATP:D-glucose 6-phosphotransferase, EC 2.7.1.1, 2.7.1.2
   H(+) + beta-D-glucose 6-phosphate(2-) + ADP ⇌ ATP + D-glucopyranose  (intracellular)
   Genes: O3M_07480

2. 1D-myo-Inositol 3-phosphate phosphohydrolase, EC 3.1.3.25
   H2O + 1D-myo-inositol 3-phosphate(2-) ⇌ myo-inositol + phosphate  (intracellular)
   Genes: O3M_06795

3. dTDPglucose 4,6-hydro-lyase, EC 4.2.1.46
   H2O + dTDP-4-dehydro-6-deoxy-alpha-D-glucose ⇌ dTDP-alpha-D-glucose  (intracellular)
   Genes: O3M_24845

4. dTTP:alpha-D-glucose-1-phosphate thymidylyltransferase, EC 2.7.7.24, 2.7.7.33
   H(+) + diphosphate(3-) + dTDP-alpha-D-glucose ⇌ H(+) + dTTP(3-) + alpha-D-glucose 1-phosphate(2-)  (intracellular)
   Genes: O3M_24840

5. alpha-D-Glucose 1-phosphate 1,6-phosphomutase, EC 5.4.2.2, 5.4.2.5
   beta-D-glucose 6-phosphate(2-) ⇌ alpha-D-glucose 1-phosphate(2-)  (intracellular)
   Genes: O3M_18175

Genes: O3M_07480, O3M_06795, O3M_24845, O3M_24840, O3M_18175

Subsystem: Streptomycin biosynthesis